Transport in Parafannyhessea umbonata
Subsystem of 604330.0 (lanl/friendlyNets), a genome-scale metabolic model of Parafannyhessea umbonata. It holds 82 reactions and 74 genes.
The model file names no subsystems; reactions are grouped by the subsystem or pathway that their identifiers have in BiGG, VMH, KEGG or MetaCyc, so a group may be only a fragment of its pathway.

reaction | equation | compartment | EC | gene rule | PMID
rxn05614_c0: L-methionine R-oxide transport via ABC system | L-methionine R-oxide [extracellular space] + H2O [cytosol] + ATP [cytosol] -> L-methionine R-oxide [cytosol] + ADP [cytosol] + Phosphate [cytosol] + H+ [cytosol] | several | - | SDR64850.1 and SDR64847.1 | -
rxn10344_c0: Lead (Pb+2) ABC transporter | Pb [cytosol] + H2O [cytosol] + ATP [cytosol] -> Pb [extracellular space] + ADP [cytosol] + Phosphate [cytosol] + H+ [cytosol] | several | - | SDR85400.1 or SDR88617.1 | -
rxn11268_c0: phosphate ABC transporter permease protein | PPi [cytosol] + H+ [cytosol] -> PPi [extracellular space] + H+ [extracellular space] | several | - | SDR67491.1 or SDR84428.1 | -
rxn05647_c0: salicin transport via PEP:Pyr PTS | Salicin [extracellular space] + Phosphoenolpyruvate [cytosol] <-> Salicin-6P [cytosol] + Pyruvate [cytosol] | several | - | SDR76147.1 | -
rxn05569_c0: D-glucosamine transport via PEP:Pyr PTS | GLUM [extracellular space] + Phosphoenolpyruvate [cytosol] <-> D-Glucosamine phosphate [cytosol] + Pyruvate [cytosol] | several | - | SDR76147.1 | -
rxn05560_c0: D-fructose transport via PEP:Pyr PTS | D-Fructose [extracellular space] + Phosphoenolpyruvate [cytosol] <-> D-fructose-1-phosphate [cytosol] + Pyruvate [cytosol] | several | - | SDR87316.1 or SDR87316.1 or SDR76147.1 or SDR87316.1 | -
rxn05617_c0: mannitol transport via PEP:Pyr PTS | D-Mannitol [extracellular space] + Phosphoenolpyruvate [cytosol] <-> D-mannitol-1-phosphate [cytosol] + Pyruvate [cytosol] | several | - | SDR76147.1 or SDR93797.1 | -
rxn05607_c0: maltose transport via PEP:Pyr PTS | Maltose [extracellular space] + Phosphoenolpyruvate [cytosol] <-> maltose-6-phosphate [cytosol] + Pyruvate [cytosol] | several | - | SDS03139.1 and SDR76147.1 and SDS03139.1 | -
rxn05655_c0: sucrose transport via PEP:Pyr PTS | Sucrose [extracellular space] + Phosphoenolpyruvate [cytosol] <-> 6-Phosphosucrose [cytosol] + Pyruvate [cytosol] | several | - | SDR64965.1 or SDR64965.1 or SDR76147.1 or SDR64965.1 | -
rxn05567_c0: Galactitol transport via PEP:Pyr PTS | Dulcose [extracellular space] + Phosphoenolpyruvate [cytosol] <-> Galactitol 1-phosphate [cytosol] + Pyruvate [cytosol] | several | - | SDR76147.1 | -
rxn05485_c0: N-Acetyl-D-glucosamine transport via PEP:Pyr PTS | N-Acetyl-D-glucosamine [extracellular space] + Phosphoenolpyruvate [cytosol] <-> Pyruvate [cytosol] + N-Acetyl-D-glucosamine 6-phosphate [cytosol] | several | - | SDR76147.1 | -
rxn05501_c0: arbutin transport via PEP:Pyr PTS | Ursin [extracellular space] + Phosphoenolpyruvate [cytosol] <-> Arbutin-6P [cytosol] + Pyruvate [cytosol] | several | - | SDR76147.1 | -
rxn08535_c0: Fructose transport via PEP:Pyr PTS (f6p generating) (periplasm) | Phosphoenolpyruvate [cytosol] + D-Fructose [extracellular space] <-> Pyruvate [cytosol] + D-fructose-6-phosphate [cytosol] | several | - | SDR86011.1 or SDR85975.1 or SDR85899.1 or SDR85948.1 | -
rxn09242_c0: D-sorbitol transport via PEP:Pyr PTS (periplasm) | Sorbitol [extracellular space] + Phosphoenolpyruvate [cytosol] <-> Sorbitol 6-phosphate [cytosol] + Pyruvate [cytosol] | several | - | SDR76147.1 | -
rxn05610_c0: D-mannose transport via PEP:Pyr PTS | D-Mannose [extracellular space] + Phosphoenolpyruvate [cytosol] <-> D-mannose-6-phosphate [cytosol] + Pyruvate [cytosol] | several | - | SDR86989.1 or SDR68143.1 or SDR86011.1 or SDR76147.1 or SDR86967.1 or SDR92249.1 or SDR68143.1 or SDR85975.1 or SDR85899.1 or SDR86887.1 or SDR92203.1 or SDR68186.1 or SDR85948.1 or SDR86935.1 or SDR68164.1 or SDR92222.1 | -
rxn05226_c0: D-glucose transport via PEP:Pyr PTS | D-Glucose [extracellular space] + Phosphoenolpyruvate [cytosol] <-> Pyruvate [cytosol] + D-glucose-6-phosphate [cytosol] | several | - | SDR67428.1 or (SDS03139.1 and SDS03139.1) or SDR76147.1 | -
rxn02005_c0: trehalose transport via PEP:Pyr PTS | TRHL [extracellular space] + Phosphoenolpyruvate [cytosol] <-> Pyruvate [cytosol] + Trehalose 6-phosphate [cytosol] | several | - | SDR76147.1 or SDR93405.1 or SDR93405.1 | -
rxn05516_c0: Cadmium-translocating P-type ATPase | Cd2+ [cytosol] + H2O [cytosol] + ATP [cytosol] -> Cd2+ [extracellular space] + ADP [cytosol] + Phosphate [cytosol] + H+ [cytosol] | several | 3.6.3.3, 3.6.3.46, 3.A.3.-.- | SDR85400.1 or SDR88617.1 | -
rxn05517_c0: cadminum transport out via antiport | H+ [extracellular space] + K+ [extracellular space] + Cd2+ [cytosol] <-> H+ [cytosol] + K+ [cytosol] + Cd2+ [extracellular space] | several | - | SDR64912.1 | -
rxn05539_c0: oligopeptide-transporting ATPase | Cys-Gly [extracellular space] + H2O [cytosol] + ATP [cytosol] -> Cys-Gly [cytosol] + ADP [cytosol] + Phosphate [cytosol] + H+ [cytosol] | several | 3.6.3.23, 3.A.1.5.- | SDR80563.1 | -
rxn05466_c0: Ammonia transport via diffusion | NH3 [extracellular space] <-> NH3 [cytosol] | several | - | SDR65105.1 | -
rxn08153_c0: arginine/ornithine antiporter (periplasm) | L-Arginine [extracellular space] + Ornithine [cytosol] <-> Ornithine [extracellular space] + L-Arginine [cytosol] | several | - | SDR81379.1 or SDR74999.1 or SDR64868.1 or SDR67696.1 or SDR75041.1 | -
rxn05174_c0: nickel transport via ABC system | Ni2+ [extracellular space] + H2O [cytosol] + ATP [cytosol] -> Ni2+ [cytosol] + ADP [cytosol] + Phosphate [cytosol] + H+ [cytosol] | several | 3.6.3.24, 7.2.2.i | SDR65547.1 or SDR65541.1 or SDR65552.1 | -
rxn05595_c0: potassium irreversible transport via proton symporter | K+ [extracellular space] + H+ [extracellular space] <-> K+ [cytosol] + H+ [cytosol] | several | 2.A.37.-.- | SDR66193.1 | -
rxn05145_c0: phosphate-transporting ATPase | Phosphate [extracellular space] + H2O [cytosol] + ATP [cytosol] -> ADP [cytosol] + 2 Phosphate [cytosol] + H+ [cytosol] | several | 3.6.3.27, 3.A.1.7.-, 7.3.2.1 | SDR67816.1 or SDR67267.1 or SDR67254.1 or SDR67243.1 or SDR67277.1 or SDR67284.1 | -
rxn05219_c0: nonpolar-amino-acid-transporting ATPase | L-Methionine [extracellular space] + H2O [cytosol] + ATP [cytosol] -> L-Methionine [cytosol] + ADP [cytosol] + Phosphate [cytosol] + H+ [cytosol] | several | 3.6.3.22 | SDR64851.1 or (SDR64850.1 and SDR64847.1) | -
rxn05183_c0: D-methionine transport via ABC system | D-Methionine [extracellular space] + H2O [cytosol] + ATP [cytosol] -> D-Methionine [cytosol] + ADP [cytosol] + Phosphate [cytosol] + H+ [cytosol] | several | 7.4.2.j | SDR64850.1 and SDR64847.1 | -
rxn12848_c0: Gly-Cys ABC transporters | Gly-Cys [extracellular space] + H2O [cytosol] + ATP [cytosol] -> ADP [cytosol] + Phosphate [cytosol] + H+ [cytosol] + Gly-Cys [cytosol] | several | 3.A.1.5.- | SDR77287.1 or SDR80541.1 or SDR77287.1 or SDR80472.1 | -
rxn05202_c0: Xanthine ion-coupled transport | XAN [extracellular space] + H+ [extracellular space] <-> H+ [cytosol] + XAN [cytosol] | several | 2.A.40.-.- | SDR93261.1 | -
rxn08475_c0: iron (II) transport via diffusion (extracellular to periplasm) | Fe2+ [cytosol] <-> Fe2+ [extracellular space] | several | - | SDR82249.1 or SDR67532.1 | -
rxn05549_c0: monosaccharide-transporting ATPase | Thyminose [extracellular space] + H2O [cytosol] + ATP [cytosol] -> Thyminose [cytosol] + ADP [cytosol] + Phosphate [cytosol] + H+ [cytosol] | several | 3.6.3.17 | SDR65792.1 | -
rxn05170_c0: Maltose-ABC transport | H2O [cytosol] + ATP [cytosol] + Maltose [extracellular space] -> ADP [cytosol] + Phosphate [cytosol] + H+ [cytosol] + Maltose [cytosol] | several | 3.6.3.18, 3.6.3.19, 3.A.1.1.- | SDR96931.1 or SDR96903.1 | -
rxn05312_c0: Inorganic phosphate transporter | Phosphate [cytosol] + H+ [cytosol] -> Phosphate [extracellular space] + H+ [extracellular space] | several | 2.A.20.-.- | SDR67491.1 or SDR84428.1 | -
rxn05315_c0: ZN2t4 | Zn2+ [cytosol] + H+ [extracellular space] + K+ [extracellular space] <-> Zn2+ [extracellular space] + H+ [cytosol] + K+ [cytosol] | several | - | SDR64912.1 | -
rxn05663_c0: L-tryptophan transport in via proton symport | L-Tryptophan [extracellular space] + H+ [extracellular space] <-> L-Tryptophan [cytosol] + H+ [cytosol] | several | 2.A.3.1.- | SDR64836.1 | -
rxn05209_c0: Proton sodium antiport | Na+ [extracellular space] + H+ [cytosol] <-> Na+ [cytosol] + H+ [extracellular space] | several | - | SDR64919.1 or SDR88354.1 or SDR64919.1 | -
rxn05618_c0: manganese transport in via proton symport | Mn2+ [extracellular space] + H+ [extracellular space] -> Mn2+ [cytosol] + H+ [cytosol] | several | 2.A.55.-.- | SDR98346.1 | -
rxn08241_c0: cobalt (Co+2) transport via diffusion (extracellular to periplasm) | Co2+ [cytosol] <-> Co2+ [extracellular space] | several | - | SDR65347.1 | -
rxn05613_c0: L-methionine S-oxide transport via ABC system | L-Methionine S-oxide [extracellular space] + H2O [cytosol] + ATP [cytosol] -> ADP [cytosol] + Phosphate [cytosol] + H+ [cytosol] + L-Methionine S-oxide [cytosol] | several | - | SDR64850.1 and SDR64847.1 | -
rxn08715_c0: Mercury (Hg+2) ABC transporter (periplasm) | Hg2+ [cytosol] + H2O [cytosol] + ATP [cytosol] -> Hg2+ [extracellular space] + ADP [cytosol] + Phosphate [cytosol] + H+ [cytosol] | several | - | SDR85400.1 or SDR88617.1 | -
rxn05179_c0: nonpolar-amino-acid-transporting ATPase | L-Isoleucine [extracellular space] + H2O [cytosol] + ATP [cytosol] -> ADP [cytosol] + Phosphate [cytosol] + H+ [cytosol] + L-Isoleucine [cytosol] | several | 3.6.3.22 | SDR76612.1 or SDR76596.1 or SDR76646.1 or SDR76674.1 or SDR76575.1 | -
rxn05223_c0: Biotin ABC transporter | BIOT [extracellular space] + H2O [cytosol] + ATP [cytosol] -> ADP [cytosol] + Phosphate [cytosol] + H+ [cytosol] + BIOT [cytosol] | several | - | SDR65293.1 | -
rxn05596_c0: potassium transport out via proton antiport | H+ [extracellular space] + K+ [cytosol] <-> H+ [cytosol] + K+ [extracellular space] | several | 2.A.37.-.- | SDR93940.1 | -
rxn05197_c0: Uracil permease | Uracil [extracellular space] + H+ [extracellular space] <-> H+ [cytosol] + Uracil [cytosol] | several | 2.A.40.-.- | SDR71747.1 or SDR71747.1 | -
rxn05168_c0: nonpolar-amino-acid-transporting ATPase | L-Valine [extracellular space] + H2O [cytosol] + ATP [cytosol] -> ADP [cytosol] + Phosphate [cytosol] + H+ [cytosol] + L-Valine [cytosol] | several | 3.6.3.22 | SDR76612.1 or SDR76596.1 or SDR76646.1 or SDR76674.1 or SDR76575.1 | -
rxn05177_c0: thiamine transport via ABC system | Thiamin [extracellular space] + H2O [cytosol] + ATP [cytosol] -> ADP [cytosol] + Phosphate [cytosol] + H+ [cytosol] + Thiamin [cytosol] | several | 7.6.2.p | SDR66663.1 or SDR66682.1 or SDR66667.1 | -
rxn08098_c0: D-alanyl-D-alanine (DalaDala) transport via ABC system (periplasm) | Ala-Ala [extracellular space] + H2O [cytosol] + ATP [cytosol] -> ADP [cytosol] + Phosphate [cytosol] + H+ [cytosol] + Ala-Ala [cytosol] | several | 3.6.3.23 | SDR80563.1 | -
rxn08233_c0: Chloride/proton antiport | 2 Cl- [extracellular space] + H+ [cytosol] <-> 2 Cl- [cytosol] + H+ [extracellular space] | several | - | SDR71798.1 | -
rxn05319_c0: H2Ot5 | H2O [cytosol] -> H2O [extracellular space] | several | - | - | -
rxn05195_c0: ATP phosphohydrolase (ferric-ion-transporting) | fe3 [extracellular space] + H2O [cytosol] + ATP [cytosol] -> fe3 [cytosol] + ADP [cytosol] + Phosphate [cytosol] + H+ [cytosol] | several | 3.6.3.30, 7.2.2.e | - | -
rxn05468_c0: O2 transport via diffusion | O2 [extracellular space] <-> O2 [cytosol] | several | - | - | -
rxn05467_c0: CO2 transporter via diffusion | CO2 [extracellular space] <-> CO2 [cytosol] | several | - | - | -
rxn05318_c0: ADNt2r | H+ [extracellular space] + Adenosine [extracellular space] -> H+ [cytosol] + Adenosine [cytosol] | several | - | - | -
rxn10832_c0: CoA transporter | CoA [extracellular space] -> CoA [cytosol] | several | - | - | -
rxn05514_c0: calcium transport in/out via proton antiporter | Ca2+ [extracellular space] + H+ [cytosol] -> Ca2+ [cytosol] + H+ [extracellular space] | several | 2.A.19.-.- | - | -
rxn09689_c0: Transport of 7,8-diaminononanoate, extracellular | 7-8-Diaminononanoate [cytosol] + H+ [cytosol] -> H+ [extracellular space] + 7-8-Diaminononanoate [extracellular space] | several | - | - | -
rxn05317_c0: Transport of deoxyadenosine, extracellular | H+ [extracellular space] + Deoxyadenosine [extracellular space] -> H+ [cytosol] + Deoxyadenosine [cytosol] | several | - | - | -
rxn10124_c0: NADH dehydrogenase (demethylmenaquinone-8 & 2.8 protons) | NAD [cytosol] + 2.8 H+ [extracellular space] + 2-Demethylmenaquinol 8 [cytosol] -> NADH [cytosol] + 3.8 H+ [cytosol] + 2-Demethylmenaquinone 8 [cytosol] | several | 1.6.5.3 | - | -
rxn05175_c0: spermidine transport via ABC system | H2O [cytosol] + ATP [cytosol] + Spermidine [extracellular space] -> ADP [cytosol] + Phosphate [cytosol] + H+ [cytosol] + Spermidine [cytosol] | several | 3.6.3.31 | - | -
rxn05645_c0: riboflavin transport in via proton symport | H+ [extracellular space] + Riboflavin [extracellular space] -> H+ [cytosol] + Riboflavin [cytosol] | several | - | - | -
rxn05148_c0: Heme transport via ABC system | H2O [cytosol] + ATP [cytosol] + Heme [extracellular space] -> ADP [cytosol] + Phosphate [cytosol] + Heme [cytosol] + H+ [cytosol] | several | - | - | -
rxn13360_c0: NADP transporter | NADP [extracellular space] -> NADP [cytosol] | several | - | - | -
rxn09701_c0: Transport of 8-amino-7-oxononanoate, extracellular | H+ [extracellular space] + 8-Amino-7-oxononanoate [extracellular space] -> H+ [cytosol] + 8-Amino-7-oxononanoate [cytosol] | several | - | - | -
rxn05255_c0: folate transport via proton simport | H+ [extracellular space] + Folate [extracellular space] -> H+ [cytosol] + Folate [cytosol] | several | - | - | -
rxn05543_c0: oligopeptide-transporting ATPase | H2O [cytosol] + ATP [cytosol] + Ala-His [extracellular space] -> ADP [cytosol] + Phosphate [cytosol] + H+ [cytosol] + Ala-His [cytosol] | several | 3.6.3.23, 3.A.1.5.- | - | -
rxn07917_c0: 1,2 diacylglycerol transport via flipping (periplasm to cytoplasm, n-C18:0) | 1,2-Diacyl-sn-glycerol dioctadecanoyl [extracellular space] -> 1,2-Diacyl-sn-glycerol dioctadecanoyl [cytosol] | several | - | - | -
rxn08676_c0: Reduced glutathione via ABC system (periplasm) | H2O [cytosol] + ATP [cytosol] + GSH [extracellular space] -> ADP [cytosol] + Phosphate [cytosol] + GSH [cytosol] + H+ [cytosol] | several | 7.4.2.i | - | -
rxn08533_c0: Fructoselysine transport via proton symport (periplasm) | H+ [extracellular space] + fructoselysine [extracellular space] -> H+ [cytosol] + fructoselysine [cytosol] | several | - | - | -
rxn29260_c0: TRANS-RXNBWI-115525 | H+ [cytosol] + fe3 [extracellular space] -> H+ [extracellular space] + fe3 [cytosol] | several | - | - | -
rxn10481_c0: Copper transport via ABC system | Cu2+ [extracellular space] + H2O [cytosol] + ATP [cytosol] -> Cu2+ [cytosol] + ADP [cytosol] + Phosphate [cytosol] + H+ [cytosol] | several | - | SDR85400.1 or SDR88617.1 | -
rxn05528_c0: Copper-transporting ATPase | H2O [cytosol] + ATP [cytosol] + Cu2+ [cytosol] -> ADP [cytosol] + Phosphate [cytosol] + Cu2+ [extracellular space] + H+ [cytosol] | several | 3.6.3.-, 3.6.3.4, 3.A.3.-.- | SDR85400.1 or SDR88617.1 | -
rxn05161_c0: nonpolar-amino-acid-transporting ATPase | L-Leucine [extracellular space] + H2O [cytosol] + ATP [cytosol] -> L-Leucine [cytosol] + ADP [cytosol] + Phosphate [cytosol] + H+ [cytosol] | several | 3.6.3.22 | SDR76612.1 or SDR76596.1 or SDR76646.1 or SDR76674.1 or SDR76575.1 | -
rxn13339_c0: L-leucine transport in via proton antiport (vacuolar) | H+ [extracellular space] + L-Leucine [cytosol] -> H+ [cytosol] + L-Leucine [extracellular space] | several | - | - | -
rxn05160_c0: monosaccharide-transporting ATPase | D-Ribose [extracellular space] + H2O [cytosol] + ATP [cytosol] -> ADP [cytosol] + Phosphate [cytosol] + H+ [cytosol] + D-Ribose [cytosol] | several | 3.6.3.17 | SDR65792.1 or SDR65805.1 | -
rxn05644_c0: D-ribose transport out via ABC system | H2O [cytosol] + ATP [cytosol] + D-Ribose [cytosol] -> ADP [cytosol] + Phosphate [cytosol] + H+ [cytosol] + D-Ribose [extracellular space] | several | 3.A.1.2.- | SDR65792.1 | -
rxn05616_c0: magnesium transport in/out via permease (no H+) | Mg [cytosol] <-> Mg [extracellular space] | several | 1.A.35.-.- | SDR65347.1 | -
rxn08924_c0: Mg2+-importing ATPase | H2O [cytosol] + ATP [cytosol] + Mg [extracellular space] -> ADP [cytosol] + Phosphate [cytosol] + H+ [cytosol] + Mg [cytosol] | several | 3.6.3.2, 7.2.2.m | - | -
rxn08921_c0: magnesium (Mg+2) transport in/out via proton antiport (periplasm) | 2 H+ [cytosol] + Mg [extracellular space] -> 2 H+ [extracellular space] + Mg [cytosol] | several | - | - | -
rxn05155_c0: ATP phosphohydrolase (polar-amino-acid-importing) | L-Glutamine [extracellular space] + H2O [cytosol] + ATP [cytosol] -> ADP [cytosol] + Phosphate [cytosol] + L-Glutamine [cytosol] + H+ [cytosol] | several | 3.6.3.21, 7.4.2.1 | SDR84555.1 | -
rxn13301_c0: L-glutamine transport in via proton antiport (vacuolar) | L-Glutamine [cytosol] + H+ [extracellular space] -> L-Glutamine [extracellular space] + H+ [cytosol] | several | - | - | -
rxn14424_c0: cytochrome-aa oxidase (2 protons translocated) | cytochrome-aa-red [cytosol] + 0.5 O2 [cytosol] + 4 H+ [cytosol] -> cytochrome-aa-ox [cytosol] + H2O [cytosol] + 2 H+ [extracellular space] | several | - | - | -
rxn14423_c0: cytochrome-aa reductase (menaquinol: 2 protons) | Menaquinol 8 [cytosol] + cytochrome-aa-ox [cytosol] -> 2 H+ [extracellular space] + Menaquinone 8 [cytosol] + cytochrome-aa-red [cytosol] | several | - | - | -